2702.166 (emmamglass/Gardnerella_Pangenome): Aminoacyl-tRNA biosynthesis
Organism: Gardnerella vaginalis
20 reactions and 23 genes.
The model file names no subsystems; reactions are grouped by the subsystem or pathway that their identifiers have in BiGG, VMH, KEGG or MetaCyc, so a group may be only a fragment of its pathway.
Gene identifiers with a prefix, such as gvg:HMPREF0421_20733, appear to be sequence matches in KEGG and can belong to other species.

reaction | equation | compartment | EC | gene rule | PMID
rxn30168_c: L-Leucine:tRNA(Leu) ligase (AMP-forming) | L-Leucine + tRNA(Leu) + ATP <-> L-Leucyl-tRNA + PPi + AMP + H+ | cytosol | 6.1.1.4 | gvg:HMPREF0421_20733 | -
rxn30165_c: L-Methionine:tRNAMet ligase (AMP-forming) | L-Methionine + tRNA(Met) + ATP <-> L-Methionyl-tRNA + PPi + AMP + H+ | cytosol | 6.1.1.10 | gvg:HMPREF0421_20283 | -
rxn30163_c: L-Phenylalanine:tRNA(Ala) ligase (AMP-forming) | L-Phenylalanine + tRNA(Phe) + ATP <-> L-Phenylalanyl-tRNA(Phe) + PPi + AMP + H+ | cytosol | 6.1.1.20 | gvg:HMPREF0421_20584 or gvh:HMPREF9231_0965 | -
rxn30401_c: Isoleucyl-tRNA synthetase | tRNA(Ile) + ATP + L-Isoleucine <-> L-Isoleucyl-tRNA(Ile) + PPi + AMP + H+ | cytosol | 6.1.1.5 | gva:HMPREF0424_0433 | -
rxn30161_c: Aspartyl-tRNA synthetase | tRNA(Asp) + ATP + L-Aspartate <-> L-Aspartyl-tRNA(Asp) + PPi + AMP + H+ | cytosol | 6.1.1.12, 6.1.1.23 | gvg:HMPREF0421_20832 or puv:PUV_24770 | -
rxn30443_c: L-Tryptophan -tRNA(Trp) ligase (AMP-forming) | L-Tryptophan + tRNA(Trp) + ATP <-> L-Tryptophanyl-tRNA(Trp) + PPi + AMP + H+ | cytosol | 6.1.1.2 | gvg:HMPREF0421_20153 | -
rxn35534_c: L-Valine:tRNAVal ligase (AMP-forming) | tRNA(Val) + ATP + L-Valine <-> L-Valyl-tRNA(Val) + PPi + AMP + H+ | cytosol | 6.1.1.9 | gvh:HMPREF9231_0202 | -
rxn30167_c: L-Tyrosine:tRNA(Tyr) ligase (AMP-forming) | tRNA(Tyr) + ATP + L-Tyrosine <-> L-Tyrosyl-tRNA(Tyr) + PPi + AMP + H+ | cytosol | 6.1.1.1 | gvh:HMPREF9231_0961 | -
rxn06435_c: L-Cysteine:tRNA(Cys) ligase (AMP-forming) | tRNA(Cys) + L-Cysteine + ATP <-> L-Cysteinyl-tRNA(Cys) + PPi + AMP + H+ | cytosol | 6.1.1.16 | gvg:HMPREF0421_21138 | -
rxn06446_c: L-Serine:tRNA(Ser) ligase (AMP-forming) | tRNA(Ser) + ATP + L-Serine <-> L-Seryl-tRNA(Ser) + PPi + AMP + 2 H+ | cytosol | 6.1.1.11 | gvg:HMPREF0421_20415 | -
rxn30166_c: L-Threonine:tRNA(Thr) ligase (AMP-forming) | L-Threonine + tRNA(Thr) + ATP <-> L-Threonyl-tRNA(Thr) + PPi + AMP + 2 H+ | cytosol | 6.1.1.3 | gvg:HMPREF0421_20690 | -
rxn06445_c: L-Proline:tRNA(Pro) ligase (AMP-forming) | tRNA(Pro) + ATP + L-Proline <-> L-Prolyl-tRNA(Pro) + PPi + AMP + 2 H+ | cytosol | 6.1.1.15 | gvh:HMPREF9231_0633 | -
rxn30164_c: L-Lysine:tRNALys ligase (AMP-forming) | tRNA(Lys) + ATP + L-Lysine <-> L-Lysyl-tRNA + PPi + AMP | cytosol | 6.1.1.6 | gvg:HMPREF0421_20537 or roa:Pd630_LPD00070 | -
rxn35213_c: Glycine:tRNA(Gly) ligase (AMP-forming) | tRNA(Gly) + ATP + Glycine <-> Glycyl-tRNA(Gly) + PPi + AMP + H+ | cytosol | 6.1.1.14 | gvg:HMPREF0421_20511 | -
rxn30394_c: Histidyl-tRNA synthetase | L-Histidine + tRNA(His) + ATP <-> L-Histidyl-tRNA(His) + PPi + AMP + H+ | cytosol | 6.1.1.21 | gvg:HMPREF0421_20833 | -
rxn34556_c: Alanine---Trna Ligase | ATP + L-Alanine + tRNA(Ala) <-> PPi + AMP + H+ + L-Alanyl-tRNA | cytosol | 6.1.1.7 | gvh:HMPREF9231_0443 | -
rxn30352_c: Arginyl-tRNA synthetase | tRNA(Arg) + ATP + L-Arginine <-> L-Arginyl-tRNA + PPi + AMP + H+ | cytosol | 6.1.1.19 | gvh:HMPREF9231_0203 | -
rxn06433_c: L-Aspartate:tRNAAsp ligase (AMP-forming) | tRNA(Asn) + ATP + L-Aspartate <-> Asp-tRNA(Asn) + PPi + AMP | cytosol | 6.1.1.23 | puv:PUV_24770 | -
rxn11595_c: Asp-tRNA(Asn):L-glutamine amido-ligase (ADP-forming) | Asn-tRNA(Asn) + ADP + Phosphate + L-Glutamate + 2 H+ <-> Asp-tRNA(Asn) + H2O + ATP + L-Glutamine | cytosol | 6.3.5.6 | gvg:HMPREF0421_20064 or gvg:HMPREF0421_20065 or gvg:HMPREF0421_20063 | -
rxn10534_c: Glu-Trna(Gln):L-Glutamine Amido-Ligase(Adp-Forming) | Glu-tRNA(Gln) + H2O + ATP + L-Glutamine <-> Gln-tRNA(Gln) + ADP + Phosphate + L-Glutamate + H+ | cytosol | 6.3.5.7 | gvg:HMPREF0421_20064 or gvg:HMPREF0421_20065 or gvg:HMPREF0421_20063 | -